Leukotriene metabolism in Homo sapiens (part 6 of 6)
Subsystem of ecModel_batch (SysBioChalmers/EnzymeConstrained_humanModels), a genome-scale metabolic model of Homo sapiens. It holds 1025 reactions and 120 genes.

881. (No1) (HMR_1151No1)
   2.1786e-05 prot_Q16678 [extracellular] + pmet_HMR_1151 [endoplasmic reticulum] => 6,7-dihydro-5-oxo-LTB4 [endoplasmic reticulum] + NADP+ [endoplasmic reticulum]
   Genes: CYP1B1

882. (arm) (arm_HMR_1155)
   6,7-dihydro-5-oxo-LTB4 + H+ + NADPH => pmet_HMR_1155  (endoplasmic reticulum)
   Genes: CYP1B1 or CYP1A1 or CYP2U1 or CYP2S1

883. (No1) (HMR_1155No1)
   2.1786e-05 prot_Q16678 [extracellular] + pmet_HMR_1155 [endoplasmic reticulum] => 6,7-dihydro-LTB4 [endoplasmic reticulum] + NADP+ [endoplasmic reticulum]
   Genes: CYP1B1

884. (reversible) (arm) (arm_HMR_1155_REV)
   6,7-dihydro-LTB4 + NADP+ => pmet_HMR_1155_REV  (endoplasmic reticulum)
   Genes: CYP1B1 or CYP1A1 or CYP2U1 or CYP2S1

885. (reversible) (No1) (HMR_1155_REVNo1)
   2.2694e-06 prot_Q16678 [extracellular] + pmet_HMR_1155_REV [endoplasmic reticulum] => 6,7-dihydro-5-oxo-LTB4 [endoplasmic reticulum] + H+ [endoplasmic reticulum] + NADPH [endoplasmic reticulum]
   Genes: CYP1B1

886. (reversible) (arm) (arm_HMR_1151_REV)
   6,7-dihydro-5-oxo-LTB4 + NADP+ => pmet_HMR_1151_REV  (endoplasmic reticulum)
   Genes: CYP1B1 or CYP1A1 or CYP2U1 or CYP2S1

887. (reversible) (No1) (HMR_1151_REVNo1)
   2.2694e-06 prot_Q16678 [extracellular] + pmet_HMR_1151_REV [endoplasmic reticulum] => 5-oxo-6-trans-LTB4 [endoplasmic reticulum] + H+ [endoplasmic reticulum] + NADPH [endoplasmic reticulum]
   Genes: CYP1B1

888. (reversible) (No2) (HMR_1151_REVNo2)
   2.2694e-06 prot_P04798 [extracellular] + pmet_HMR_1151_REV [endoplasmic reticulum] => 5-oxo-6-trans-LTB4 [endoplasmic reticulum] + H+ [endoplasmic reticulum] + NADPH [endoplasmic reticulum]
   Genes: CYP1A1

889. (reversible) (No3) (HMR_1151_REVNo3)
   2.2694e-06 prot_Q7Z449 [extracellular] + pmet_HMR_1151_REV [endoplasmic reticulum] => 5-oxo-6-trans-LTB4 [endoplasmic reticulum] + H+ [endoplasmic reticulum] + NADPH [endoplasmic reticulum]
   Genes: CYP2U1

890. (reversible) (No4) (HMR_1151_REVNo4)
   2.2694e-06 prot_Q96SQ9 [extracellular] + pmet_HMR_1151_REV [endoplasmic reticulum] => 5-oxo-6-trans-LTB4 [endoplasmic reticulum] + H+ [endoplasmic reticulum] + NADPH [endoplasmic reticulum]
   Genes: CYP2S1

891. (reversible) (arm) (arm_HMR_1159_REV)
   6,7-dihydro-5-oxo-LTB4 + ATP + CoA => pmet_HMR_1159_REV  (endoplasmic reticulum)
   Genes: ACSL4 or ACSL3 or SLC27A2 or ACSL1 or ACSL5

892. (reversible) (No1) (HMR_1159_REVNo1)
   0.0095785 prot_O60488 [extracellular] + pmet_HMR_1159_REV [endoplasmic reticulum] => 5-oxo-12(R)-hydroxy-eicosa-(8E,10E,14Z)-trienoyl-CoA [endoplasmic reticulum] + AMP [endoplasmic reticulum] + PPi [endoplasmic reticulum]
   Genes: ACSL4

893. (arm) (arm_HMR_1159)
   5-oxo-12(R)-hydroxy-eicosa-(8E,10E,14Z)-trienoyl-CoA + AMP + PPi => pmet_HMR_1159  (endoplasmic reticulum)
   Genes: ACSL4 or ACSL3 or SLC27A2 or ACSL1 or ACSL5

894. (No1) (HMR_1159No1)
   0.00023148 prot_O60488 [extracellular] + pmet_HMR_1159 [endoplasmic reticulum] => 6,7-dihydro-5-oxo-LTB4 [endoplasmic reticulum] + ATP [endoplasmic reticulum] + CoA [endoplasmic reticulum]
   Genes: ACSL4

895. (No2) (HMR_1159No2)
   0.00023148 prot_O95573 [extracellular] + pmet_HMR_1159 [endoplasmic reticulum] => 6,7-dihydro-5-oxo-LTB4 [endoplasmic reticulum] + ATP [endoplasmic reticulum] + CoA [endoplasmic reticulum]
   Genes: ACSL3

896. (No3) (HMR_1159No3)
   0.00023148 prot_O14975 [extracellular] + pmet_HMR_1159 [endoplasmic reticulum] => 6,7-dihydro-5-oxo-LTB4 [endoplasmic reticulum] + ATP [endoplasmic reticulum] + CoA [endoplasmic reticulum]
   Genes: SLC27A2

897. (No4) (HMR_1159No4)
   0.00023148 prot_P33121 [extracellular] + pmet_HMR_1159 [endoplasmic reticulum] => 6,7-dihydro-5-oxo-LTB4 [endoplasmic reticulum] + ATP [endoplasmic reticulum] + CoA [endoplasmic reticulum]
   Genes: ACSL1

898. (No5) (HMR_1159No5)
   0.00023148 prot_Q9ULC5 [extracellular] + pmet_HMR_1159 [endoplasmic reticulum] => 6,7-dihydro-5-oxo-LTB4 [endoplasmic reticulum] + ATP [endoplasmic reticulum] + CoA [endoplasmic reticulum]
   Genes: ACSL5

899. (reversible) (No2) (HMR_1159_REVNo2)
   0.0095785 prot_O95573 [extracellular] + pmet_HMR_1159_REV [endoplasmic reticulum] => 5-oxo-12(R)-hydroxy-eicosa-(8E,10E,14Z)-trienoyl-CoA [endoplasmic reticulum] + AMP [endoplasmic reticulum] + PPi [endoplasmic reticulum]
   Genes: ACSL3

900. (reversible) (No3) (HMR_1159_REVNo3)
   0.0095785 prot_O14975 [extracellular] + pmet_HMR_1159_REV [endoplasmic reticulum] => 5-oxo-12(R)-hydroxy-eicosa-(8E,10E,14Z)-trienoyl-CoA [endoplasmic reticulum] + AMP [endoplasmic reticulum] + PPi [endoplasmic reticulum]
   Genes: SLC27A2

901. (reversible) (No4) (HMR_1159_REVNo4)
   0.0095785 prot_P33121 [extracellular] + pmet_HMR_1159_REV [endoplasmic reticulum] => 5-oxo-12(R)-hydroxy-eicosa-(8E,10E,14Z)-trienoyl-CoA [endoplasmic reticulum] + AMP [endoplasmic reticulum] + PPi [endoplasmic reticulum]
   Genes: ACSL1

902. (reversible) (No5) (HMR_1159_REVNo5)
   0.0095785 prot_Q9ULC5 [extracellular] + pmet_HMR_1159_REV [endoplasmic reticulum] => 5-oxo-12(R)-hydroxy-eicosa-(8E,10E,14Z)-trienoyl-CoA [endoplasmic reticulum] + AMP [endoplasmic reticulum] + PPi [endoplasmic reticulum]
   Genes: ACSL5

903. (reversible) (No2) (HMR_1155_REVNo2)
   2.2694e-06 prot_P04798 [extracellular] + pmet_HMR_1155_REV [endoplasmic reticulum] => 6,7-dihydro-5-oxo-LTB4 [endoplasmic reticulum] + H+ [endoplasmic reticulum] + NADPH [endoplasmic reticulum]
   Genes: CYP1A1

904. (reversible) (No3) (HMR_1155_REVNo3)
   2.2694e-06 prot_Q7Z449 [extracellular] + pmet_HMR_1155_REV [endoplasmic reticulum] => 6,7-dihydro-5-oxo-LTB4 [endoplasmic reticulum] + H+ [endoplasmic reticulum] + NADPH [endoplasmic reticulum]
   Genes: CYP2U1

905. (reversible) (No4) (HMR_1155_REVNo4)
   2.2694e-06 prot_Q96SQ9 [extracellular] + pmet_HMR_1155_REV [endoplasmic reticulum] => 6,7-dihydro-5-oxo-LTB4 [endoplasmic reticulum] + H+ [endoplasmic reticulum] + NADPH [endoplasmic reticulum]
   Genes: CYP2S1

906. (No2) (HMR_1155No2)
   2.1786e-05 prot_P04798 [extracellular] + pmet_HMR_1155 [endoplasmic reticulum] => 6,7-dihydro-LTB4 [endoplasmic reticulum] + NADP+ [endoplasmic reticulum]
   Genes: CYP1A1

907. (No3) (HMR_1155No3)
   2.1786e-05 prot_Q7Z449 [extracellular] + pmet_HMR_1155 [endoplasmic reticulum] => 6,7-dihydro-LTB4 [endoplasmic reticulum] + NADP+ [endoplasmic reticulum]
   Genes: CYP2U1

908. (No4) (HMR_1155No4)
   2.1786e-05 prot_Q96SQ9 [extracellular] + pmet_HMR_1155 [endoplasmic reticulum] => 6,7-dihydro-LTB4 [endoplasmic reticulum] + NADP+ [endoplasmic reticulum]
   Genes: CYP2S1

909. (No2) (HMR_1151No2)
   2.1786e-05 prot_P04798 [extracellular] + pmet_HMR_1151 [endoplasmic reticulum] => 6,7-dihydro-5-oxo-LTB4 [endoplasmic reticulum] + NADP+ [endoplasmic reticulum]
   Genes: CYP1A1

910. (No3) (HMR_1151No3)
   2.1786e-05 prot_Q7Z449 [extracellular] + pmet_HMR_1151 [endoplasmic reticulum] => 6,7-dihydro-5-oxo-LTB4 [endoplasmic reticulum] + NADP+ [endoplasmic reticulum]
   Genes: CYP2U1

911. (No4) (HMR_1151No4)
   2.1786e-05 prot_Q96SQ9 [extracellular] + pmet_HMR_1151 [endoplasmic reticulum] => 6,7-dihydro-5-oxo-LTB4 [endoplasmic reticulum] + NADP+ [endoplasmic reticulum]
   Genes: CYP2S1

912. (arm) (arm_HMR_1191)
   5-oxo-(6E)-12-epi-LTB4 + H+ + NADPH => pmet_HMR_1191  (mitochondria)
   Genes: DHRS4 or CBR1 or CBR3

913. (No1) (HMR_1191No1)
   1.5518e-06 prot_Q9BTZ2 [extracellular] + pmet_HMR_1191 [mitochondria] => 6-trans-12-epi-LTB4 [mitochondria] + NADP+ [mitochondria]
   Genes: DHRS4

914. (reversible) (arm) (arm_HMR_1191_REV)
   6-trans-12-epi-LTB4 + NADP+ => pmet_HMR_1191_REV  (mitochondria)
   Genes: DHRS4 or CBR1 or CBR3

915. (reversible) (No1) (HMR_1191_REVNo1)
   1.1431e-06 prot_Q9BTZ2 [extracellular] + pmet_HMR_1191_REV [mitochondria] => 5-oxo-(6E)-12-epi-LTB4 [mitochondria] + H+ [mitochondria] + NADPH [mitochondria]
   Genes: DHRS4

916. (arm) (arm_HMR_1194)
   5-oxo-(6E)-12-epi-LTB4 + H+ + NADPH => pmet_HMR_1194  (mitochondria)
   Genes: CYP1B1 or CYP1A1 or CYP2U1 or CYP2S1

917. (No1) (HMR_1194No1)
   2.1786e-05 prot_Q16678 [extracellular] + pmet_HMR_1194 [mitochondria] => 6,7-dihydro-5-oxo-12-epi-LTB4 [mitochondria] + NADP+ [mitochondria]
   Genes: CYP1B1

918. (reversible) (arm) (arm_HMR_1194_REV)
   6,7-dihydro-5-oxo-12-epi-LTB4 + NADP+ => pmet_HMR_1194_REV  (mitochondria)
   Genes: CYP1B1 or CYP1A1 or CYP2U1 or CYP2S1

919. (reversible) (No1) (HMR_1194_REVNo1)
   2.2694e-06 prot_Q16678 [extracellular] + pmet_HMR_1194_REV [mitochondria] => 5-oxo-(6E)-12-epi-LTB4 [mitochondria] + H+ [mitochondria] + NADPH [mitochondria]
   Genes: CYP1B1

920. (reversible) (No2) (HMR_1194_REVNo2)
   2.2694e-06 prot_P04798 [extracellular] + pmet_HMR_1194_REV [mitochondria] => 5-oxo-(6E)-12-epi-LTB4 [mitochondria] + H+ [mitochondria] + NADPH [mitochondria]
   Genes: CYP1A1

921. (reversible) (No3) (HMR_1194_REVNo3)
   2.2694e-06 prot_Q7Z449 [extracellular] + pmet_HMR_1194_REV [mitochondria] => 5-oxo-(6E)-12-epi-LTB4 [mitochondria] + H+ [mitochondria] + NADPH [mitochondria]
   Genes: CYP2U1

922. (reversible) (No4) (HMR_1194_REVNo4)
   2.2694e-06 prot_Q96SQ9 [extracellular] + pmet_HMR_1194_REV [mitochondria] => 5-oxo-(6E)-12-epi-LTB4 [mitochondria] + H+ [mitochondria] + NADPH [mitochondria]
   Genes: CYP2S1

923. (reversible) (arm) (arm_HMR_1201_REV)
   6,7-dihydro-5-oxo-12-epi-LTB4 + ATP + CoA => pmet_HMR_1201_REV  (mitochondria)
   Genes: ACSL4 or ACSL3 or SLC27A2 or ACSL1 or ACSL5

924. (reversible) (No1) (HMR_1201_REVNo1)
   0.0095785 prot_O60488 [extracellular] + pmet_HMR_1201_REV [mitochondria] => 5-oxo-12(S)-hydroxy-eicosa-(8E,10E,14Z)-trienoyl-CoA [mitochondria] + AMP [mitochondria] + PPi [mitochondria]
   Genes: ACSL4

925. (arm) (arm_HMR_1201)
   5-oxo-12(S)-hydroxy-eicosa-(8E,10E,14Z)-trienoyl-CoA + AMP + PPi => pmet_HMR_1201  (mitochondria)
   Genes: ACSL4 or ACSL3 or SLC27A2 or ACSL1 or ACSL5

926. (No1) (HMR_1201No1)
   0.00023148 prot_O60488 [extracellular] + pmet_HMR_1201 [mitochondria] => 6,7-dihydro-5-oxo-12-epi-LTB4 [mitochondria] + ATP [mitochondria] + CoA [mitochondria]
   Genes: ACSL4

927. (No2) (HMR_1201No2)
   0.00023148 prot_O95573 [extracellular] + pmet_HMR_1201 [mitochondria] => 6,7-dihydro-5-oxo-12-epi-LTB4 [mitochondria] + ATP [mitochondria] + CoA [mitochondria]
   Genes: ACSL3

928. (No3) (HMR_1201No3)
   0.00023148 prot_O14975 [extracellular] + pmet_HMR_1201 [mitochondria] => 6,7-dihydro-5-oxo-12-epi-LTB4 [mitochondria] + ATP [mitochondria] + CoA [mitochondria]
   Genes: SLC27A2

929. (No4) (HMR_1201No4)
   0.00023148 prot_P33121 [extracellular] + pmet_HMR_1201 [mitochondria] => 6,7-dihydro-5-oxo-12-epi-LTB4 [mitochondria] + ATP [mitochondria] + CoA [mitochondria]
   Genes: ACSL1

930. (No5) (HMR_1201No5)
   0.00023148 prot_Q9ULC5 [extracellular] + pmet_HMR_1201 [mitochondria] => 6,7-dihydro-5-oxo-12-epi-LTB4 [mitochondria] + ATP [mitochondria] + CoA [mitochondria]
   Genes: ACSL5

931. (arm) (arm_HMR_1204)
   5-oxo-12(S)-hydroxy-eicosa-(8E,10E,14Z)-trienoyl-CoA + O2 => pmet_HMR_1204  (mitochondria)
   Genes: ACOX3 or ACOX1

932. (No1) (HMR_1204No1)
   12.8601 prot_O15254 [extracellular] + pmet_HMR_1204 [mitochondria] => 5-oxo-12(S)-hydroxy-eicosa-(2E,8E,10E,14Z)-tetraenoyl-CoA [mitochondria] + H2O2 [mitochondria]
   Genes: ACOX3

933. (No1) (HMR_1206No1)
   5-oxo-12(S)-hydroxy-eicosa-(2E,8E,10E,14Z)-tetraenoyl-CoA [mitochondria] + H2O [mitochondria] + 4.9017e-08 prot_P30084 [extracellular] + 4.9017e-08 prot_P40939 [extracellular] + 4.9017e-08 prot_Q08426 [extracellular] => 3(S),12(S)-dihydroxy-5-oxo-eicosa-(8E,10E,14Z)-trienoyl-CoA [mitochondria]
   Genes: HADHA and EHHADH and ECHS1

934. (No1) (HMR_1208No1)
   3(S),12(S)-dihydroxy-5-oxo-eicosa-(8E,10E,14Z)-trienoyl-CoA [mitochondria] + NAD+ [mitochondria] + 1.5288e-07 prot_P40939 [extracellular] + 1.5288e-07 prot_Q16836 [extracellular] + 1.5288e-07 prot_Q99714 [extracellular] => 3,5-dioxo-12(S)-hydroxy-eicosa-(8E,10E,14Z)-trienoyl-CoA [mitochondria] + H+ [mitochondria] + NADH [mitochondria]
   Genes: HSD17B10 and HADHA and HADH

935. (No1) (HMR_1210No1)
   3,5-dioxo-12(S)-hydroxy-eicosa-(8E,10E,14Z)-trienoyl-CoA [mitochondria] + CoA [mitochondria] + 1.8769e-05 prot_P40939 [extracellular] + 1.8769e-05 prot_P42765 [extracellular] + 1.8769e-05 prot_P55084 [extracellular] => 3-oxo-10(S)-hydroxy-octadeca-(6E,8E,12Z)-trienoyl-CoA [mitochondria] + acetyl-CoA [mitochondria]
   Genes: HADHA and HADHB and ACAA2

936. (arm) (arm_HMR_1212)
   3-oxo-10(S)-hydroxy-octadeca-(6E,8E,12Z)-trienoyl-CoA + H2O => pmet_HMR_1212  (mitochondria)
   Genes: ACOT7 or ACOT2 or ACOT1

937. (No1) (HMR_1212No1)
   8.4175e-07 prot_O00154 [extracellular] + pmet_HMR_1212 [mitochondria] => 3-oxo-10(S)-hydroxy-octadeca-(6E,8E,12Z)-trienoate [mitochondria] + CoA [mitochondria] + H+ [mitochondria]
   Genes: ACOT7

938. (No2) (HMR_1212No2)
   8.4175e-07 prot_P49753 [extracellular] + pmet_HMR_1212 [mitochondria] => 3-oxo-10(S)-hydroxy-octadeca-(6E,8E,12Z)-trienoate [mitochondria] + CoA [mitochondria] + H+ [mitochondria]
   Genes: ACOT2

939. (No3) (HMR_1212No3)
   8.4175e-07 prot_Q86TX2 [extracellular] + pmet_HMR_1212 [mitochondria] => 3-oxo-10(S)-hydroxy-octadeca-(6E,8E,12Z)-trienoate [mitochondria] + CoA [mitochondria] + H+ [mitochondria]
   Genes: ACOT1

940. (No2) (HMR_1204No2)
   12.8601 prot_Q15067 [extracellular] + pmet_HMR_1204 [mitochondria] => 5-oxo-12(S)-hydroxy-eicosa-(2E,8E,10E,14Z)-tetraenoyl-CoA [mitochondria] + H2O2 [mitochondria]
   Genes: ACOX1

941. (reversible) (No2) (HMR_1201_REVNo2)
   0.0095785 prot_O95573 [extracellular] + pmet_HMR_1201_REV [mitochondria] => 5-oxo-12(S)-hydroxy-eicosa-(8E,10E,14Z)-trienoyl-CoA [mitochondria] + AMP [mitochondria] + PPi [mitochondria]
   Genes: ACSL3

942. (reversible) (No3) (HMR_1201_REVNo3)
   0.0095785 prot_O14975 [extracellular] + pmet_HMR_1201_REV [mitochondria] => 5-oxo-12(S)-hydroxy-eicosa-(8E,10E,14Z)-trienoyl-CoA [mitochondria] + AMP [mitochondria] + PPi [mitochondria]
   Genes: SLC27A2

943. (reversible) (No4) (HMR_1201_REVNo4)
   0.0095785 prot_P33121 [extracellular] + pmet_HMR_1201_REV [mitochondria] => 5-oxo-12(S)-hydroxy-eicosa-(8E,10E,14Z)-trienoyl-CoA [mitochondria] + AMP [mitochondria] + PPi [mitochondria]
   Genes: ACSL1

944. (reversible) (No5) (HMR_1201_REVNo5)
   0.0095785 prot_Q9ULC5 [extracellular] + pmet_HMR_1201_REV [mitochondria] => 5-oxo-12(S)-hydroxy-eicosa-(8E,10E,14Z)-trienoyl-CoA [mitochondria] + AMP [mitochondria] + PPi [mitochondria]
   Genes: ACSL5

945. (No2) (HMR_1194No2)
   2.1786e-05 prot_P04798 [extracellular] + pmet_HMR_1194 [mitochondria] => 6,7-dihydro-5-oxo-12-epi-LTB4 [mitochondria] + NADP+ [mitochondria]
   Genes: CYP1A1

946. (No3) (HMR_1194No3)
   2.1786e-05 prot_Q7Z449 [extracellular] + pmet_HMR_1194 [mitochondria] => 6,7-dihydro-5-oxo-12-epi-LTB4 [mitochondria] + NADP+ [mitochondria]
   Genes: CYP2U1

947. (No4) (HMR_1194No4)
   2.1786e-05 prot_Q96SQ9 [extracellular] + pmet_HMR_1194 [mitochondria] => 6,7-dihydro-5-oxo-12-epi-LTB4 [mitochondria] + NADP+ [mitochondria]
   Genes: CYP2S1

948. (reversible) (No2) (HMR_1191_REVNo2)
   1.1431e-06 prot_P16152 [extracellular] + pmet_HMR_1191_REV [mitochondria] => 5-oxo-(6E)-12-epi-LTB4 [mitochondria] + H+ [mitochondria] + NADPH [mitochondria]
   Genes: CBR1

949. (reversible) (No3) (HMR_1191_REVNo3)
   1.1431e-06 prot_O75828 [extracellular] + pmet_HMR_1191_REV [mitochondria] => 5-oxo-(6E)-12-epi-LTB4 [mitochondria] + H+ [mitochondria] + NADPH [mitochondria]
   Genes: CBR3

950. (No2) (HMR_1191No2)
   1.5518e-06 prot_P16152 [extracellular] + pmet_HMR_1191 [mitochondria] => 6-trans-12-epi-LTB4 [mitochondria] + NADP+ [mitochondria]
   Genes: CBR1

951. (No3) (HMR_1191No3)
   1.5518e-06 prot_O75828 [extracellular] + pmet_HMR_1191 [mitochondria] => 6-trans-12-epi-LTB4 [mitochondria] + NADP+ [mitochondria]
   Genes: CBR3

952. (arm) (arm_HMR_1192)
   5-oxo-(6E)-12-epi-LTB4 + H+ + NADPH => pmet_HMR_1192  (peroxisome)
   Genes: DHRS4 or CBR1 or CBR3

953. (No1) (HMR_1192No1)
   1.5518e-06 prot_Q9BTZ2 [extracellular] + pmet_HMR_1192 [peroxisome] => 6-trans-12-epi-LTB4 [peroxisome] + NADP+ [peroxisome]
   Genes: DHRS4

954. (reversible) (arm) (arm_HMR_1192_REV)
   6-trans-12-epi-LTB4 + NADP+ => pmet_HMR_1192_REV  (peroxisome)
   Genes: DHRS4 or CBR1 or CBR3

955. (reversible) (No1) (HMR_1192_REVNo1)
   1.1431e-06 prot_Q9BTZ2 [extracellular] + pmet_HMR_1192_REV [peroxisome] => 5-oxo-(6E)-12-epi-LTB4 [peroxisome] + H+ [peroxisome] + NADPH [peroxisome]
   Genes: DHRS4

956. (arm) (arm_HMR_1196)
   5-oxo-(6E)-12-epi-LTB4 + H+ + NADPH => pmet_HMR_1196  (peroxisome)
   Genes: CYP1B1 or CYP1A1 or CYP2U1 or CYP2S1

957. (No1) (HMR_1196No1)
   2.1786e-05 prot_Q16678 [extracellular] + pmet_HMR_1196 [peroxisome] => 6,7-dihydro-5-oxo-12-epi-LTB4 [peroxisome] + NADP+ [peroxisome]
   Genes: CYP1B1

958. (reversible) (arm) (arm_HMR_1196_REV)
   6,7-dihydro-5-oxo-12-epi-LTB4 + NADP+ => pmet_HMR_1196_REV  (peroxisome)
   Genes: CYP1B1 or CYP1A1 or CYP2U1 or CYP2S1

959. (reversible) (No1) (HMR_1196_REVNo1)
   2.2694e-06 prot_Q16678 [extracellular] + pmet_HMR_1196_REV [peroxisome] => 5-oxo-(6E)-12-epi-LTB4 [peroxisome] + H+ [peroxisome] + NADPH [peroxisome]
   Genes: CYP1B1

960. (reversible) (No2) (HMR_1196_REVNo2)
   2.2694e-06 prot_P04798 [extracellular] + pmet_HMR_1196_REV [peroxisome] => 5-oxo-(6E)-12-epi-LTB4 [peroxisome] + H+ [peroxisome] + NADPH [peroxisome]
   Genes: CYP1A1

961. (reversible) (No3) (HMR_1196_REVNo3)
   2.2694e-06 prot_Q7Z449 [extracellular] + pmet_HMR_1196_REV [peroxisome] => 5-oxo-(6E)-12-epi-LTB4 [peroxisome] + H+ [peroxisome] + NADPH [peroxisome]
   Genes: CYP2U1

962. (reversible) (No4) (HMR_1196_REVNo4)
   2.2694e-06 prot_Q96SQ9 [extracellular] + pmet_HMR_1196_REV [peroxisome] => 5-oxo-(6E)-12-epi-LTB4 [peroxisome] + H+ [peroxisome] + NADPH [peroxisome]
   Genes: CYP2S1

963. (reversible) (arm) (arm_HMR_1203_REV)
   6,7-dihydro-5-oxo-12-epi-LTB4 + ATP + CoA => pmet_HMR_1203_REV  (peroxisome)
   Genes: ACSL4 or ACSL3 or SLC27A2 or ACSL1 or ACSL5

964. (reversible) (No1) (HMR_1203_REVNo1)
   0.0095785 prot_O60488 [extracellular] + pmet_HMR_1203_REV [peroxisome] => 5-oxo-12(S)-hydroxy-eicosa-(8E,10E,14Z)-trienoyl-CoA [peroxisome] + AMP [peroxisome] + PPi [peroxisome]
   Genes: ACSL4

965. (arm) (arm_HMR_1203)
   5-oxo-12(S)-hydroxy-eicosa-(8E,10E,14Z)-trienoyl-CoA + AMP + PPi => pmet_HMR_1203  (peroxisome)
   Genes: ACSL4 or ACSL3 or SLC27A2 or ACSL1 or ACSL5

966. (No1) (HMR_1203No1)
   0.00023148 prot_O60488 [extracellular] + pmet_HMR_1203 [peroxisome] => 6,7-dihydro-5-oxo-12-epi-LTB4 [peroxisome] + ATP [peroxisome] + CoA [peroxisome]
   Genes: ACSL4

967. (No2) (HMR_1203No2)
   0.00023148 prot_O95573 [extracellular] + pmet_HMR_1203 [peroxisome] => 6,7-dihydro-5-oxo-12-epi-LTB4 [peroxisome] + ATP [peroxisome] + CoA [peroxisome]
   Genes: ACSL3

968. (No3) (HMR_1203No3)
   0.00023148 prot_O14975 [extracellular] + pmet_HMR_1203 [peroxisome] => 6,7-dihydro-5-oxo-12-epi-LTB4 [peroxisome] + ATP [peroxisome] + CoA [peroxisome]
   Genes: SLC27A2

969. (No4) (HMR_1203No4)
   0.00023148 prot_P33121 [extracellular] + pmet_HMR_1203 [peroxisome] => 6,7-dihydro-5-oxo-12-epi-LTB4 [peroxisome] + ATP [peroxisome] + CoA [peroxisome]
   Genes: ACSL1

970. (No5) (HMR_1203No5)
   0.00023148 prot_Q9ULC5 [extracellular] + pmet_HMR_1203 [peroxisome] => 6,7-dihydro-5-oxo-12-epi-LTB4 [peroxisome] + ATP [peroxisome] + CoA [peroxisome]
   Genes: ACSL5

971. (arm) (arm_HMR_1205)
   5-oxo-12(S)-hydroxy-eicosa-(8E,10E,14Z)-trienoyl-CoA + O2 => pmet_HMR_1205  (peroxisome)
   Genes: ACOX3 or ACOX1

972. (No1) (HMR_1205No1)
   12.8601 prot_O15254 [extracellular] + pmet_HMR_1205 [peroxisome] => 5-oxo-12(S)-hydroxy-eicosa-(2E,8E,10E,14Z)-tetraenoyl-CoA [peroxisome] + H2O2 [peroxisome]
   Genes: ACOX3

973. (No1) (HMR_1207No1)
   5-oxo-12(S)-hydroxy-eicosa-(2E,8E,10E,14Z)-tetraenoyl-CoA [peroxisome] + H2O [peroxisome] + 1.5288e-07 prot_P40939 [extracellular] + 1.5288e-07 prot_Q08426 [extracellular] + 1.5288e-07 prot_O75521 [extracellular] + 1.5288e-07 prot_P42126 [extracellular] => 3(S),12(S)-dihydroxy-5-oxo-eicosa-(8E,10E,14Z)-trienoyl-CoA [peroxisome]
   Genes: HADHA and EHHADH and ECI1 and ECI2

974. (No1) (HMR_1209No1)
   3(S),12(S)-dihydroxy-5-oxo-eicosa-(8E,10E,14Z)-trienoyl-CoA [peroxisome] + NAD+ [peroxisome] + 1.5288e-07 prot_Q08426 [extracellular] + 1.5288e-07 prot_P09110 [extracellular] + 1.5288e-07 prot_P51659 [extracellular] => 3,5-dioxo-12(S)-hydroxy-eicosa-(8E,10E,14Z)-trienoyl-CoA [peroxisome] + H+ [peroxisome] + NADH [peroxisome]
   Genes: ACAA1 and EHHADH and HSD17B4

975. (No1) (HMR_1211No1)
   3,5-dioxo-12(S)-hydroxy-eicosa-(8E,10E,14Z)-trienoyl-CoA [peroxisome] + CoA [peroxisome] + 1.8769e-05 prot_P09110 [extracellular] + 1.8769e-05 prot_Q9ULV0 [extracellular] => 3-oxo-10(S)-hydroxy-octadeca-(6E,8E,12Z)-trienoyl-CoA [peroxisome] + acetyl-CoA [peroxisome]
   Genes: ACAA1 and MYO5B

976. (arm) (arm_HMR_1213)
   3-oxo-10(S)-hydroxy-octadeca-(6E,8E,12Z)-trienoyl-CoA + H2O => pmet_HMR_1213  (peroxisome)
   Genes: ACOT7 or ACOT2 or ACOT1

977. (No1) (HMR_1213No1)
   8.4175e-07 prot_O00154 [extracellular] + pmet_HMR_1213 [peroxisome] => 3-oxo-10(S)-hydroxy-octadeca-(6E,8E,12Z)-trienoate [peroxisome] + CoA [peroxisome] + H+ [peroxisome]
   Genes: ACOT7

978. (No2) (HMR_1213No2)
   8.4175e-07 prot_P49753 [extracellular] + pmet_HMR_1213 [peroxisome] => 3-oxo-10(S)-hydroxy-octadeca-(6E,8E,12Z)-trienoate [peroxisome] + CoA [peroxisome] + H+ [peroxisome]
   Genes: ACOT2

979. (No3) (HMR_1213No3)
   8.4175e-07 prot_Q86TX2 [extracellular] + pmet_HMR_1213 [peroxisome] => 3-oxo-10(S)-hydroxy-octadeca-(6E,8E,12Z)-trienoate [peroxisome] + CoA [peroxisome] + H+ [peroxisome]
   Genes: ACOT1

980. (No2) (HMR_1205No2)
   12.8601 prot_Q15067 [extracellular] + pmet_HMR_1205 [peroxisome] => 5-oxo-12(S)-hydroxy-eicosa-(2E,8E,10E,14Z)-tetraenoyl-CoA [peroxisome] + H2O2 [peroxisome]
   Genes: ACOX1

981. (reversible) (No2) (HMR_1203_REVNo2)
   0.0095785 prot_O95573 [extracellular] + pmet_HMR_1203_REV [peroxisome] => 5-oxo-12(S)-hydroxy-eicosa-(8E,10E,14Z)-trienoyl-CoA [peroxisome] + AMP [peroxisome] + PPi [peroxisome]
   Genes: ACSL3

982. (reversible) (No3) (HMR_1203_REVNo3)
   0.0095785 prot_O14975 [extracellular] + pmet_HMR_1203_REV [peroxisome] => 5-oxo-12(S)-hydroxy-eicosa-(8E,10E,14Z)-trienoyl-CoA [peroxisome] + AMP [peroxisome] + PPi [peroxisome]
   Genes: SLC27A2

983. (reversible) (No4) (HMR_1203_REVNo4)
   0.0095785 prot_P33121 [extracellular] + pmet_HMR_1203_REV [peroxisome] => 5-oxo-12(S)-hydroxy-eicosa-(8E,10E,14Z)-trienoyl-CoA [peroxisome] + AMP [peroxisome] + PPi [peroxisome]
   Genes: ACSL1

984. (reversible) (No5) (HMR_1203_REVNo5)
   0.0095785 prot_Q9ULC5 [extracellular] + pmet_HMR_1203_REV [peroxisome] => 5-oxo-12(S)-hydroxy-eicosa-(8E,10E,14Z)-trienoyl-CoA [peroxisome] + AMP [peroxisome] + PPi [peroxisome]
   Genes: ACSL5

985. (No2) (HMR_1196No2)
   2.1786e-05 prot_P04798 [extracellular] + pmet_HMR_1196 [peroxisome] => 6,7-dihydro-5-oxo-12-epi-LTB4 [peroxisome] + NADP+ [peroxisome]
   Genes: CYP1A1

986. (No3) (HMR_1196No3)
   2.1786e-05 prot_Q7Z449 [extracellular] + pmet_HMR_1196 [peroxisome] => 6,7-dihydro-5-oxo-12-epi-LTB4 [peroxisome] + NADP+ [peroxisome]
   Genes: CYP2U1

987. (No4) (HMR_1196No4)
   2.1786e-05 prot_Q96SQ9 [extracellular] + pmet_HMR_1196 [peroxisome] => 6,7-dihydro-5-oxo-12-epi-LTB4 [peroxisome] + NADP+ [peroxisome]
   Genes: CYP2S1

988. (reversible) (No2) (HMR_1192_REVNo2)
   1.1431e-06 prot_P16152 [extracellular] + pmet_HMR_1192_REV [peroxisome] => 5-oxo-(6E)-12-epi-LTB4 [peroxisome] + H+ [peroxisome] + NADPH [peroxisome]
   Genes: CBR1

989. (reversible) (No3) (HMR_1192_REVNo3)
   1.1431e-06 prot_O75828 [extracellular] + pmet_HMR_1192_REV [peroxisome] => 5-oxo-(6E)-12-epi-LTB4 [peroxisome] + H+ [peroxisome] + NADPH [peroxisome]
   Genes: CBR3

990. (No2) (HMR_1192No2)
   1.5518e-06 prot_P16152 [extracellular] + pmet_HMR_1192 [peroxisome] => 6-trans-12-epi-LTB4 [peroxisome] + NADP+ [peroxisome]
   Genes: CBR1

991. (No3) (HMR_1192No3)
   1.5518e-06 prot_O75828 [extracellular] + pmet_HMR_1192 [peroxisome] => 6-trans-12-epi-LTB4 [peroxisome] + NADP+ [peroxisome]
   Genes: CBR3

992. (arm) (arm_HMR_1195)
   5-oxo-(6E)-12-epi-LTB4 + H+ + NADPH => pmet_HMR_1195  (endoplasmic reticulum)
   Genes: CYP1B1 or CYP1A1 or CYP2U1 or CYP2S1

993. (No1) (HMR_1195No1)
   2.1786e-05 prot_Q16678 [extracellular] + pmet_HMR_1195 [endoplasmic reticulum] => 6,7-dihydro-5-oxo-12-epi-LTB4 [endoplasmic reticulum] + NADP+ [endoplasmic reticulum]
   Genes: CYP1B1

994. (reversible) (arm) (arm_HMR_1195_REV)
   6,7-dihydro-5-oxo-12-epi-LTB4 + NADP+ => pmet_HMR_1195_REV  (endoplasmic reticulum)
   Genes: CYP1B1 or CYP1A1 or CYP2U1 or CYP2S1

995. (reversible) (No1) (HMR_1195_REVNo1)
   2.2694e-06 prot_Q16678 [extracellular] + pmet_HMR_1195_REV [endoplasmic reticulum] => 5-oxo-(6E)-12-epi-LTB4 [endoplasmic reticulum] + H+ [endoplasmic reticulum] + NADPH [endoplasmic reticulum]
   Genes: CYP1B1

996. (reversible) (No2) (HMR_1195_REVNo2)
   2.2694e-06 prot_P04798 [extracellular] + pmet_HMR_1195_REV [endoplasmic reticulum] => 5-oxo-(6E)-12-epi-LTB4 [endoplasmic reticulum] + H+ [endoplasmic reticulum] + NADPH [endoplasmic reticulum]
   Genes: CYP1A1

997. (reversible) (No3) (HMR_1195_REVNo3)
   2.2694e-06 prot_Q7Z449 [extracellular] + pmet_HMR_1195_REV [endoplasmic reticulum] => 5-oxo-(6E)-12-epi-LTB4 [endoplasmic reticulum] + H+ [endoplasmic reticulum] + NADPH [endoplasmic reticulum]
   Genes: CYP2U1

998. (reversible) (No4) (HMR_1195_REVNo4)
   2.2694e-06 prot_Q96SQ9 [extracellular] + pmet_HMR_1195_REV [endoplasmic reticulum] => 5-oxo-(6E)-12-epi-LTB4 [endoplasmic reticulum] + H+ [endoplasmic reticulum] + NADPH [endoplasmic reticulum]
   Genes: CYP2S1

999. (reversible) (arm) (arm_HMR_1202_REV)
   6,7-dihydro-5-oxo-12-epi-LTB4 + ATP + CoA => pmet_HMR_1202_REV  (endoplasmic reticulum)
   Genes: ACSL4 or ACSL3 or SLC27A2 or ACSL1 or ACSL5

1000. (reversible) (No1) (HMR_1202_REVNo1)
   0.0095785 prot_O60488 [extracellular] + pmet_HMR_1202_REV [endoplasmic reticulum] => 5-oxo-12(S)-hydroxy-eicosa-(8E,10E,14Z)-trienoyl-CoA [endoplasmic reticulum] + AMP [endoplasmic reticulum] + PPi [endoplasmic reticulum]
   Genes: ACSL4

1001. (arm) (arm_HMR_1202)
   5-oxo-12(S)-hydroxy-eicosa-(8E,10E,14Z)-trienoyl-CoA + AMP + PPi => pmet_HMR_1202  (endoplasmic reticulum)
   Genes: ACSL4 or ACSL3 or SLC27A2 or ACSL1 or ACSL5

1002. (No1) (HMR_1202No1)
   0.00023148 prot_O60488 [extracellular] + pmet_HMR_1202 [endoplasmic reticulum] => 6,7-dihydro-5-oxo-12-epi-LTB4 [endoplasmic reticulum] + ATP [endoplasmic reticulum] + CoA [endoplasmic reticulum]
   Genes: ACSL4

1003. (No2) (HMR_1202No2)
   0.00023148 prot_O95573 [extracellular] + pmet_HMR_1202 [endoplasmic reticulum] => 6,7-dihydro-5-oxo-12-epi-LTB4 [endoplasmic reticulum] + ATP [endoplasmic reticulum] + CoA [endoplasmic reticulum]
   Genes: ACSL3

1004. (No3) (HMR_1202No3)
   0.00023148 prot_O14975 [extracellular] + pmet_HMR_1202 [endoplasmic reticulum] => 6,7-dihydro-5-oxo-12-epi-LTB4 [endoplasmic reticulum] + ATP [endoplasmic reticulum] + CoA [endoplasmic reticulum]
   Genes: SLC27A2

1005. (No4) (HMR_1202No4)
   0.00023148 prot_P33121 [extracellular] + pmet_HMR_1202 [endoplasmic reticulum] => 6,7-dihydro-5-oxo-12-epi-LTB4 [endoplasmic reticulum] + ATP [endoplasmic reticulum] + CoA [endoplasmic reticulum]
   Genes: ACSL1

1006. (No5) (HMR_1202No5)
   0.00023148 prot_Q9ULC5 [extracellular] + pmet_HMR_1202 [endoplasmic reticulum] => 6,7-dihydro-5-oxo-12-epi-LTB4 [endoplasmic reticulum] + ATP [endoplasmic reticulum] + CoA [endoplasmic reticulum]
   Genes: ACSL5

1007. (reversible) (No2) (HMR_1202_REVNo2)
   0.0095785 prot_O95573 [extracellular] + pmet_HMR_1202_REV [endoplasmic reticulum] => 5-oxo-12(S)-hydroxy-eicosa-(8E,10E,14Z)-trienoyl-CoA [endoplasmic reticulum] + AMP [endoplasmic reticulum] + PPi [endoplasmic reticulum]
   Genes: ACSL3

1008. (reversible) (No3) (HMR_1202_REVNo3)
   0.0095785 prot_O14975 [extracellular] + pmet_HMR_1202_REV [endoplasmic reticulum] => 5-oxo-12(S)-hydroxy-eicosa-(8E,10E,14Z)-trienoyl-CoA [endoplasmic reticulum] + AMP [endoplasmic reticulum] + PPi [endoplasmic reticulum]
   Genes: SLC27A2

1009. (reversible) (No4) (HMR_1202_REVNo4)
   0.0095785 prot_P33121 [extracellular] + pmet_HMR_1202_REV [endoplasmic reticulum] => 5-oxo-12(S)-hydroxy-eicosa-(8E,10E,14Z)-trienoyl-CoA [endoplasmic reticulum] + AMP [endoplasmic reticulum] + PPi [endoplasmic reticulum]
   Genes: ACSL1

1010. (reversible) (No5) (HMR_1202_REVNo5)
   0.0095785 prot_Q9ULC5 [extracellular] + pmet_HMR_1202_REV [endoplasmic reticulum] => 5-oxo-12(S)-hydroxy-eicosa-(8E,10E,14Z)-trienoyl-CoA [endoplasmic reticulum] + AMP [endoplasmic reticulum] + PPi [endoplasmic reticulum]
   Genes: ACSL5

1011. (No2) (HMR_1195No2)
   2.1786e-05 prot_P04798 [extracellular] + pmet_HMR_1195 [endoplasmic reticulum] => 6,7-dihydro-5-oxo-12-epi-LTB4 [endoplasmic reticulum] + NADP+ [endoplasmic reticulum]
   Genes: CYP1A1

1012. (No3) (HMR_1195No3)
   2.1786e-05 prot_Q7Z449 [extracellular] + pmet_HMR_1195 [endoplasmic reticulum] => 6,7-dihydro-5-oxo-12-epi-LTB4 [endoplasmic reticulum] + NADP+ [endoplasmic reticulum]
   Genes: CYP2U1

1013. (No4) (HMR_1195No4)
   2.1786e-05 prot_Q96SQ9 [extracellular] + pmet_HMR_1195 [endoplasmic reticulum] => 6,7-dihydro-5-oxo-12-epi-LTB4 [endoplasmic reticulum] + NADP+ [endoplasmic reticulum]
   Genes: CYP2S1

1014. (arm) (arm_HMR_1265)
   10,11-dihydro-LTB4-CoA + AMP + PPi => pmet_HMR_1265  (endoplasmic reticulum)
   Genes: ACSL4 or ACSL3 or SLC27A2 or ACSL1 or ACSL5

1015. (No1) (HMR_1265No1)
   0.00023148 prot_O60488 [extracellular] + pmet_HMR_1265 [endoplasmic reticulum] => 10,11-dihydro-LTB4 [endoplasmic reticulum] + ATP [endoplasmic reticulum] + CoA [endoplasmic reticulum]
   Genes: ACSL4

1016. (reversible) (arm) (arm_HMR_1265_REV)
   10,11-dihydro-LTB4 + ATP + CoA => pmet_HMR_1265_REV  (endoplasmic reticulum)
   Genes: ACSL4 or ACSL3 or SLC27A2 or ACSL1 or ACSL5

1017. (reversible) (No1) (HMR_1265_REVNo1)
   0.0095785 prot_O60488 [extracellular] + pmet_HMR_1265_REV [endoplasmic reticulum] => 10,11-dihydro-LTB4-CoA [endoplasmic reticulum] + AMP [endoplasmic reticulum] + PPi [endoplasmic reticulum]
   Genes: ACSL4

1018. (reversible) (No2) (HMR_1265_REVNo2)
   0.0095785 prot_O95573 [extracellular] + pmet_HMR_1265_REV [endoplasmic reticulum] => 10,11-dihydro-LTB4-CoA [endoplasmic reticulum] + AMP [endoplasmic reticulum] + PPi [endoplasmic reticulum]
   Genes: ACSL3

1019. (reversible) (No3) (HMR_1265_REVNo3)
   0.0095785 prot_O14975 [extracellular] + pmet_HMR_1265_REV [endoplasmic reticulum] => 10,11-dihydro-LTB4-CoA [endoplasmic reticulum] + AMP [endoplasmic reticulum] + PPi [endoplasmic reticulum]
   Genes: SLC27A2

1020. (reversible) (No4) (HMR_1265_REVNo4)
   0.0095785 prot_P33121 [extracellular] + pmet_HMR_1265_REV [endoplasmic reticulum] => 10,11-dihydro-LTB4-CoA [endoplasmic reticulum] + AMP [endoplasmic reticulum] + PPi [endoplasmic reticulum]
   Genes: ACSL1

1021. (reversible) (No5) (HMR_1265_REVNo5)
   0.0095785 prot_Q9ULC5 [extracellular] + pmet_HMR_1265_REV [endoplasmic reticulum] => 10,11-dihydro-LTB4-CoA [endoplasmic reticulum] + AMP [endoplasmic reticulum] + PPi [endoplasmic reticulum]
   Genes: ACSL5

1022. (No2) (HMR_1265No2)
   0.00023148 prot_O95573 [extracellular] + pmet_HMR_1265 [endoplasmic reticulum] => 10,11-dihydro-LTB4 [endoplasmic reticulum] + ATP [endoplasmic reticulum] + CoA [endoplasmic reticulum]
   Genes: ACSL3

1023. (No3) (HMR_1265No3)
   0.00023148 prot_O14975 [extracellular] + pmet_HMR_1265 [endoplasmic reticulum] => 10,11-dihydro-LTB4 [endoplasmic reticulum] + ATP [endoplasmic reticulum] + CoA [endoplasmic reticulum]
   Genes: SLC27A2

1024. (No4) (HMR_1265No4)
   0.00023148 prot_P33121 [extracellular] + pmet_HMR_1265 [endoplasmic reticulum] => 10,11-dihydro-LTB4 [endoplasmic reticulum] + ATP [endoplasmic reticulum] + CoA [endoplasmic reticulum]
   Genes: ACSL1

1025. (No5) (HMR_1265No5)
   0.00023148 prot_Q9ULC5 [extracellular] + pmet_HMR_1265 [endoplasmic reticulum] => 10,11-dihydro-LTB4 [endoplasmic reticulum] + ATP [endoplasmic reticulum] + CoA [endoplasmic reticulum]
   Genes: ACSL5